Carbohydrates and related molecules in an organism or community that the file does not name
Subsystem of bin_41 (msysbio/microbetag), a genome-scale metabolic model of an organism or community that the file does not name. It holds 8 reactions and 7 genes.
The model file names no subsystems; reactions are grouped by the subsystem or pathway that their identifiers have in BiGG, VMH, KEGG or MetaCyc, so a group may be only a fragment of its pathway.

- L-Arabinose + H+ + NADPH <=> L Arabinitol + NADP+ in the cytosol. Arabinose reductase (EC 1.1.1.2, 1.1.1.21), encoded by SCN18_26_2_15_R1_F_scaffold_54_298409_299254__.
- Cellobiose + H2O => 2 D-Glucose in the extracellular space. Beta glucosidase  cellobiose (EC 3.2.1.21, 3.2.1.74), encoded by SCN18_26_2_15_R1_F_scaffold_49_25885_27246__.
- D-Glucarate => 5 Dehydro 4 deoxy D glucarate + H2O in the cytosol. Glucarate dehydratase (EC 4.2.1.40), encoded by SCN18_26_2_15_R1_F_scaffold_865_7206_8432__.
- 5 Dehydro 4 deoxy D glucarate + H+ => 2 5 Dioxopentanoate + CO2 + H2O in the cytosol. 5 dehydro 4 deoxyglucarate dehydratase, no gene assigned.
- 2 Glyoxylate + H+ => 2 Hydroxy 3 oxopropanoate + CO2 in the cytosol. Glyoxalate carboligase (EC 4.1.1.47), encoded by SCN18_26_2_15_R1_F_scaffold_77_9232_11022__.
- (R)-Glycerate + NAD+ <=> 2 Hydroxy 3 oxopropanoate + H+ + NADH in the cytosol. 2 hydroxy 3 oxopropionate reductase  NAD (EC 1.1.1.60), no gene assigned.
- Alpha L Arabinan + 3 H2O => 3 L-Arabinose in the extracellular space. Alpha N arabinofuranosidase, encoded by SCN18_26_2_15_R1_F_scaffold_223_62042_63613__ or SCN18_26_2_15_R1_F_scaffold_230_38891_40405__.
- Dextrin + 2 H2O => 2 D-Glucose in the cytosol. Maltodextrin glucosidase  dextrin, encoded by SCN18_26_2_15_R1_F_scaffold_10_195467_197152__.

Genes: SCN18_26_2_15_R1_F_scaffold_54_298409_299254__, SCN18_26_2_15_R1_F_scaffold_49_25885_27246__, SCN18_26_2_15_R1_F_scaffold_865_7206_8432__, SCN18_26_2_15_R1_F_scaffold_77_9232_11022__, SCN18_26_2_15_R1_F_scaffold_223_62042_63613__, SCN18_26_2_15_R1_F_scaffold_230_38891_40405__, SCN18_26_2_15_R1_F_scaffold_10_195467_197152__